Sulfur metabolism - Paenibacillus sp. JNUCC32
KEGG pathway pajn00920
Organism: Paenibacillus sp. JNUCC32 (Prokaryotes > Bacteria > Bacilli > Paenibacillus)
Derived from the reference map by orthology, which does not show that the pathway is active here.
Only part of this genome's gene assignments is listed here.
Class: Metabolism > Energy metabolism

Sulfur is an essential element for life and the metabolism of organic sulfur compounds plays an important role in the global sulfur cycle. Sulfur occurs in various oxidation states ranging from +6 in sulfate to -2 in sulfide (H2S). Sulfate reduction can occur in both an energy consuming assimilatory pathway and an energy producing dissimilatory pathway. The assimilatory pathway, which is found in a wide range of organisms, produces reduced sulfur compounds for the biosynthesis of S-containing amino acids and does not lead to direct excretion of sulfide. In the dissimilatory pathway, which is restricted to obligatory anaerobic bacterial and archaeal lineages, sulfate (or sulfur) is the terminal electron acceptor of the respiratory chain producing large quantities of inorganic sulfide. Both pathways start from the activation of sulfate by reaction with ATP to form adenylyl sulfate (APS). In the assimilatory pathway APS is converted to 3'-phosphoadenylyl sulfate (PAPS) and then reduced to sulfite, and sulfite is further reduced to sulfide by the assimilatory sulfite reductase. In the dissimilatory pathway APS is directly reduced to sulfite, and sulfite is further reduced to sulfide by the dissimilatory sulfite reductase. The capacity for oxidation of sulfur is quite widespread among bacteria and archaea, comprising phototrophs and chemolithoautotrophs. The SOX (sulfur-oxidation) system is a well-known sulfur oxidation pathway and is found in both photosynthetic and non-photosynthetic sulfur-oxidizing bacteria. Green sulfur bacteria and purple sulfur bacteria carry out anoxygenic photosynthesis with reduced sulfur compounds such as sulfide and elemental sulfur, as well as thiosulfate (in some species with the SOX system), as the electron donor for photoautotrophic growth. In some chemolithoautotrophic sulfur oxidizers (such as Thiobacillus denitrificans), it has been suggested that dissimilatory sulfur reduction enzymes operate in the reverse direction, forming a sulfur oxidation pathway from sulfite to APS and then to sulfate.

Cysteine biosynthesis, serine => cysteine (module M00021, complete in this genome):
1) L-Serine => O-Acetyl-L-serine. L-Serine + Acetyl-CoA <=> O-Acetyl-L-serine + CoA (R00586, EC 2.3.1.30). Catalysed by serine O-acetyltransferase: cysE (JNUCC32_27965).
2) O-Acetyl-L-serine + Hydrogen sulfide => L-Cysteine. O-Acetyl-L-serine + Hydrogen sulfide <=> L-Cysteine + Acetate (R00897, EC 2.5.1.47). Catalysed by cysteine synthase: cysK (JNUCC32_24775), cysK (JNUCC32_26600).

Further reactions:
Sulfate <=> Adenylyl sulfate. ATP + Sulfate <=> Diphosphate + Adenylyl sulfate (R00529, EC 2.7.7.4). Catalysed by sulfate adenylyltransferase: sat (JNUCC32_28260).
Sulfite <=> Hydrogen sulfide. Hydrogen sulfide + 3 NADP+ + 3 H2O <=> Sulfite + 3 NADPH + 3 H+ (R00858, EC 1.8.1.2). Catalysed by sulfite reductase (NADPH) hemoprotein beta-component: cysI (JNUCC32_07260).
L-Homoserine => O-Succinyl-L-homoserine. Succinyl-CoA + L-Homoserine <=> CoA + O-Succinyl-L-homoserine (R01777, EC 2.3.1.46). Catalysed by homoserine O-succinyltransferase/O-acetyltransferase: metA (JNUCC32_00460).

Other genes on the map:
cysT (JNUCC32_21990): sulfate/thiosulfate transport system permease protein [K02046]
cysT (JNUCC32_30975): sulfate/thiosulfate transport system permease protein [K02046]

Modules complete in this genome:
Cysteine biosynthesis, serine => cysteine (M00021)
